Peptidoglycan biosynthesis in Streptococcus mitis
Subsystem of 28037.212 (emmamglass/ProbioticsAndWomensHealth), a genome-scale metabolic model of Streptococcus mitis. It holds 7 reactions and 8 genes.
The model file names no subsystems; reactions are grouped by the subsystem or pathway that their identifiers have in BiGG, VMH, KEGG or MetaCyc, so a group may be only a fragment of its pathway.
Identifiers like sgw:D7D53_00510 are KEGG genes, often of other species, which seem to stand in for this genome's matching genes.

- Bactoprenyl diphosphate + H2O → Phosphate + 2 H+ + Undecaprenylphosphate in the cytosol. Undecaprenyl-diphosphate phosphohydrolase (EC 3.6.1.27), encoded by sgw:D7D53_00510 or std:SPPN_02885.
- Undecaprenylphosphate + UDPMurAc(oyl-L-Ala-D-gamma-Glu-L-Lys-D-Ala-D-Ala) ⇌ MurAc(oyl-L-Ala-D-gamma-Glu-L-Lys-D-Ala-D-Ala)-diphospho- undecaprenol + UMP in the cytosol. Udpmurac(Oyl-L-Ala-D-Gamma-Glu-L-Lys-D-Ala-D-Ala):Undecaprenyl-Phosphate Phospho-N-Acetylmuramoyl-Pentapeptide-Transferase (EC 2.7.8.13), encoded by snc:HMPREF0837_10639.
- UDP-N-acetylmuramoyl-L-alanyl-D-glutamyl-6-carboxy-L-lysyl-D-alanyl- D-alanine + Undecaprenylphosphate ⇌ Undecaprenyl-diphospho-N-acetylmuramoyl-L-alanyl-D-glutamyl-meso-2-6-diaminopimeloyl-D-alanyl-D-alanine + UMP in the cytosol. Udp-N-Acetylmuramoyl-L-Alanyl-Gamma-D-Glutamyl-Meso-2,6-Diaminopimeloyl-D-Alanyl-D-Alanine:Undecaprenyl-Phosphate Phospho-N-Acetylmuramoyl-Pentapeptide-Transferase (EC 2.7.8.13), encoded by snc:HMPREF0837_10639.
- Undecaprenyl-diphospho-N-acetylmuramoyl-L-alanyl-D-glutamyl-meso-2-6-diaminopimeloyl-D-alanyl-D-alanine + UDP-N-acetylglucosamine ⇌ Undecaprenyl-diphospho-N-acetylmuramoyl--N-acetylglucosamine-L-ala-D-glu-meso-2-6-diaminopimeloyl-D-ala-D-ala + UDP in the cytosol. Udp-N-Acetyl-D-Glucosamine:Undecaprenyl-Diphospho-N-Acetylmuramoyl-L-Alanyl-Gamma-D-Glutamyl-Meso-2,6-Diaminopimeloyl-D-Alanyl-D-Alanine 4-Beta-N-Acetylglucosaminlytransferase (EC 2.4.1.227), encoded by sgw:D7D53_01785.
- UDP-N-acetylglucosamine + MurAc(oyl-L-Ala-D-gamma-Glu-L-Lys-D-Ala-D-Ala)-diphospho- undecaprenol ⇌ Undecaprenyl-diphospho-N-acetylmuramoyl-(N-acetylglucosamine)-L-alanyl-gamma-D-glutamyl-L-lysyl-D-alanyl-D-alanine + UDP in the cytosol. Udp-N-Acetyl-D-Glucosamine:N-Acetyl-Alpha-D-Muramyl(Oyl-L-Ala-Gamma-D-Glu-L-Lys-D-Ala-D-Ala)-Diphosphoundecaprenol 4-Beta-N-Acetylglucosaminlytransferase (EC 2.4.1.227), encoded by sgw:D7D53_01785.
- UDP-N-acetylmuramoyl-L-alanyl-D-glutamate + ATP + L-Lysine → UDP-N-acetylmuramoyl-L-alanyl-D-glutamyl-L-lysine + ADP + Phosphate + H+ in the cytosol. Udp-N-Acetylmuramoyl-L-Alanyl-D-Glutamate:L-Lysine Gamma-Ligase (Adp-Forming) (EC 6.3.2.7), encoded by smb:smi_1512.
- UDP-N-acetylmuramoyl-L-alanyl-D-glutamyl-L-lysine + ATP + Ala-Ala ⇌ UDP-N-acetylmuramoyl-L-alanyl-D-glutamyl-L-lysyl-D-alanyl-D-alanine + ADP + Phosphate + H+ in the cytosol. Udp-N-Acetylmuramoyl-L-Alanyl-D-Glutamyl-L-Lysine:Alanyl-D-Alanine Ligase (Adp-Forming) (EC 6.3.2.10), encoded by slac:SKTS_14590 or smb:smi_0616 or halk:CUU95_12670.